One subsystem of AGORA 1.03 Solobacterium moorei DSM 22971, a genome-scale metabolic model of Solobacterium moorei DSM 22971: 5 reactions and 6 genes.

reaction | equation | compartment | EC | gene rule | PMID
L-arabinitol:NADP oxidoreductase | L-arabinitol + NADP+ <-> L-arabinose + H+ + NADPH | cytosol | - | g.207281.CDS.1556 | -
2-dehydro-3-deoxygluconokinase | 2-Dehydro-3-deoxy-D-gluconate + ATP -> 2-Dehydro-3-deoxy-D-gluconate 6-phosphate + ADP + H+ | cytosol | 2.7.1.178, 2.7.1.45 | g.207281.CDS.897 or g.207281.CDS.88 | -
L-ribulose-5-phosphate 3-epimerase | L-Ribulose 5-phosphate <-> L-Xylulose 5-phosphate | cytosol | - | g.207281.CDS.1568 | -
L-ribulose-phosphate 4-epimerase | L-Ribulose 5-phosphate <-> D-xylulose 5-phosphate(2-) | cytosol | 5.1.3.4 | g.207281.CDS.479 | -
xylose isomerase | aldehydo-D-xylose <-> D-xylulose | cytosol | 5.3.1.5 | g.207281.CDS.1509 | -

Genes: g.207281.CDS.1556, g.207281.CDS.897, g.207281.CDS.88, g.207281.CDS.1568, g.207281.CDS.479, g.207281.CDS.1509

Subsystem: Pentose and glucuronate interconversions